Biosynthesis of secondary metabolites - Leptolyngbya sp. PCC 7376 (part 3 of 3)
KEGG pathway lep01110
Organism: Leptolyngbya sp. PCC 7376 (Prokaryotes > Bacteria > Cyanobacteriota > Picosynechococcus)
Derived from the reference map by orthology, which does not show that the pathway is active here.

Further reactions:
* L-Proline <=> (S)-1-Pyrroline-5-carboxylate. L-Proline + NAD+ <=> (S)-1-Pyrroline-5-carboxylate + NADH + H+ (R01248, EC 1.5.1.2). Catalysed by pyrroline-5-carboxylate reductase: Lepto7376_2106.
* L-Proline <=> (S)-1-Pyrroline-5-carboxylate. L-Proline + NADP+ <=> (S)-1-Pyrroline-5-carboxylate + NADPH + H+ (R01251, EC 1.5.1.2). Catalysed by pyrroline-5-carboxylate reductase: Lepto7376_2106.
* L-Proline <=> (S)-1-Pyrroline-5-carboxylate. L-Proline + Quinone <=> (S)-1-Pyrroline-5-carboxylate + Hydroquinone (R01253, EC 1.5.5.2). Catalysed by RHH-type transcriptional regulator, proline utilization regulon repressor / proline dehydrogenase / delta 1-pyrroline-5-carboxylate dehydrogenase: Lepto7376_1402.
* ATP + Glycerol <=> ADP + sn-Glycerol 3-phosphate (R00847, EC 2.7.1.30). Catalysed by glycerol kinase: Lepto7376_0795.
* Links Triacylglycerol and 1,2-Diacyl-sn-glycerol. Triacylglycerol + H2O <=> 1,2-Diacyl-sn-glycerol + Fatty acid (R02250, EC 3.1.1.3). Catalysed by triacylglycerol lipase: Lepto7376_1158, Lepto7376_1561, Lepto7376_2771, Lepto7376_3617.
* Phosphatidate <=> CDP-diacylglycerol. CTP + Phosphatidate <=> Diphosphate + CDP-diacylglycerol (R01799, EC 2.7.7.41). Catalysed by phosphatidate cytidylyltransferase: Lepto7376_4193.
* Phosphatidate <=> 1-Acyl-sn-glycerol 3-phosphate. Phosphatidate + CoA <=> 1-Acyl-sn-glycerol 3-phosphate + Acyl-CoA (R02241, EC 2.3.1.51). Catalysed by 1-acyl-sn-glycerol-3-phosphate acyltransferase: Lepto7376_2889.
* 1,2-Diacyl-sn-glycerol <=> Phosphatidate. ATP + 1,2-Diacyl-sn-glycerol <=> ADP + Phosphatidate (R02240, EC 2.7.1.107). Catalysed by diacylglycerol kinase (ATP): Lepto7376_2575.
* Links Triacylglycerol and 1,2-Diacyl-sn-glycerol. Triacylglycerol + CoA <=> 1,2-Diacyl-sn-glycerol + Acyl-CoA (R02251, EC 2.3.1.20). Catalysed by diacylglycerol/phytol O-acyltransferase: Lepto7376_3242.
* ADP <=> ATP. ATP + NDP <=> ADP + Nucleoside triphosphate (R00331, EC 2.7.4.6). Catalysed by nucleoside-diphosphate kinase: Lepto7376_2941.
* L-Glutamate 5-semialdehyde <=> L-Glutamyl 5-phosphate. L-Glutamate 5-semialdehyde + Orthophosphate + NADP+ <=> L-Glutamyl 5-phosphate + NADPH + H+ (R03313, EC 1.2.1.41). Catalysed by glutamate-5-semialdehyde dehydrogenase: Lepto7376_2639, Lepto7376_4247.
* N-Acetyl-L-glutamate 5-semialdehyde <=> N-Acetyl-L-glutamate 5-phosphate. N-Acetyl-L-glutamate 5-semialdehyde + Orthophosphate + NADP+ <=> N-Acetyl-L-glutamate 5-phosphate + NADPH + H+ (R03443, EC 1.2.1.38). Catalysed by N-acetyl-gamma-glutamyl-phosphate reductase: Lepto7376_2627.
* S-Adenosylmethioninamine + Putrescine <=> Spermidine. S-Adenosylmethioninamine + Putrescine <=> 5'-Methylthioadenosine + Spermidine (R01920, EC 2.5.1.16). Catalysed by spermidine synthase: Lepto7376_3372.
* L-Ornithine <=> L-Proline. L-Ornithine <=> L-Proline + Ammonia (R00671, EC 4.3.1.12). Catalysed by arginine dihydrolase / ornithine cyclodeaminase: Lepto7376_0934.
* sn-Glycerol 3-phosphate <=> Glycerone phosphate. sn-Glycerol 3-phosphate + NAD+ <=> Glycerone phosphate + NADH + H+ (R00842, EC 1.1.1.94). Catalysed by glycerol-3-phosphate dehydrogenase (NAD(P)+): Lepto7376_0790, Lepto7376_3415.
* sn-Glycerol 3-phosphate <=> Glycerone phosphate. sn-Glycerol 3-phosphate + NADP+ <=> Glycerone phosphate + NADPH + H+ (R00844, EC 1.1.1.94). Catalysed by glycerol-3-phosphate dehydrogenase (NAD(P)+): Lepto7376_0790, Lepto7376_3415.
* sn-Glycerol 3-phosphate <=> Glycerone phosphate. sn-Glycerol 3-phosphate + FAD <=> Glycerone phosphate + FADH2 (R00848, EC 1.1.5.3). Catalysed by glycerol-3-phosphate dehydrogenase: Lepto7376_0791.
* sn-Glycerol 3-phosphate <=> 1-Acyl-sn-glycerol 3-phosphate. Acyl phosphate + sn-Glycerol 3-phosphate <=> 1-Acyl-sn-glycerol 3-phosphate + Orthophosphate (R12241, EC 2.3.1.275). Catalysed by acyl phosphate:glycerol-3-phosphate acyltransferase: Lepto7376_3180.
* D-Ribulose 5-phosphate <=> D-Xylulose 5-phosphate (R01529, EC 5.1.3.1). Catalysed by ribulose-phosphate 3-epimerase: Lepto7376_2777.
* D-Fructose 6-phosphate <=> D-Fructose 1,6-bisphosphate. ATP + D-Fructose 6-phosphate <=> ADP + D-Fructose 1,6-bisphosphate (R00756, EC 2.7.1.11). Catalysed by ATP-dependent phosphofructokinase / diphosphate-dependent phosphofructokinase: Lepto7376_2410.
* D-Fructose 1,6-bisphosphate <=> Glycerone phosphate + D-Glyceraldehyde 3-phosphate (R01068, EC 4.1.2.13). Catalysed by fructose-bisphosphate aldolase, class I: Lepto7376_2336; fructose-bisphosphate aldolase, class II: Lepto7376_4284.
* D-Glyceraldehyde 3-phosphate <=> Glycerone phosphate (R01015, EC 5.3.1.1). Catalysed by triosephosphate isomerase (TIM): Lepto7376_3370.
* D-Glyceraldehyde 3-phosphate <=> 3-Phospho-D-glyceroyl phosphate. D-Glyceraldehyde 3-phosphate + Orthophosphate + NAD+ <=> 3-Phospho-D-glyceroyl phosphate + NADH + H+ (R01061, EC 1.2.1.12, 1.2.1.59). Catalysed by glyceraldehyde 3-phosphate dehydrogenase (phosphorylating): Lepto7376_1649; glyceraldehyde-3-phosphate dehydrogenase (NAD(P)+) (phosphorylating): Lepto7376_0133.
* D-Glyceraldehyde 3-phosphate <=> 3-Phospho-D-glyceroyl phosphate. D-Glyceraldehyde 3-phosphate + Orthophosphate + NADP+ <=> 3-Phospho-D-glyceroyl phosphate + NADPH + H+ (R01063, EC 1.2.1.59). Catalysed by glyceraldehyde-3-phosphate dehydrogenase (NAD(P)+) (phosphorylating): Lepto7376_0133.
* D-Glyceraldehyde 3-phosphate + D-Fructose 6-phosphate <=> D-Erythrose 4-phosphate + D-Xylulose 5-phosphate. D-Fructose 6-phosphate + D-Glyceraldehyde 3-phosphate <=> D-Erythrose 4-phosphate + D-Xylulose 5-phosphate (R01067, EC 2.2.1.1). Catalysed by transketolase: Lepto7376_4439.
* D-Glyceraldehyde 3-phosphate + Sedoheptulose 7-phosphate <=> D-Xylulose 5-phosphate + D-Ribose 5-phosphate. Sedoheptulose 7-phosphate + D-Glyceraldehyde 3-phosphate <=> D-Ribose 5-phosphate + D-Xylulose 5-phosphate (R01641, EC 2.2.1.1). Catalysed by transketolase: Lepto7376_4439.
* D-Ribose 5-phosphate <=> 5-Phospho-alpha-D-ribose 1-diphosphate. ATP + D-Ribose 5-phosphate <=> AMP + 5-Phospho-alpha-D-ribose 1-diphosphate (R01049, EC 2.7.6.1). Catalysed by ribose-phosphate pyrophosphokinase: Lepto7376_0026.
* D-Ribose 5-phosphate <=> D-Ribulose 5-phosphate (R01056, EC 5.3.1.6). Catalysed by ribose 5-phosphate isomerase A: Lepto7376_4408.
* D-Glyceraldehyde 3-phosphate + Sedoheptulose 7-phosphate <=> D-Erythrose 4-phosphate + D-Fructose 6-phosphate. Sedoheptulose 7-phosphate + D-Glyceraldehyde 3-phosphate <=> D-Erythrose 4-phosphate + D-Fructose 6-phosphate (R08575, EC 2.2.1.2). Catalysed by transaldolase: Lepto7376_1618, Lepto7376_2685.
* D-Fructose 6-phosphate <=> D-Fructose 1,6-bisphosphate. D-Fructose 1,6-bisphosphate + H2O <=> D-Fructose 6-phosphate + Orthophosphate (R00762, EC 3.1.3.11). Catalysed by fructose-1,6-bisphosphatase I: Lepto7376_4277; fructose-1,6-bisphosphatase II / sedoheptulose-1,7-bisphosphatase: Lepto7376_0765.
* D-Fructose 6-phosphate <=> D-Fructose 1,6-bisphosphate. Diphosphate + D-Fructose 6-phosphate <=> Orthophosphate + D-Fructose 1,6-bisphosphate (R00764, EC 2.7.1.90). Catalysed by ATP-dependent phosphofructokinase / diphosphate-dependent phosphofructokinase: Lepto7376_2410.
* 2-Oxoadipate <=> Glutaryl-CoA. 2-Oxoadipate + CoA + NAD+ <=> Glutaryl-CoA + CO2 + NADH + H+ (R01933, EC 1.2.1.-). Catalysed by dihydrolipoyl dehydrogenase: Lepto7376_3154.
* Indole <=> L-Tryptophan. L-Serine + Indole <=> L-Tryptophan + H2O (R00674, EC 4.2.1.20). Catalysed by tryptophan synthase alpha chain: Lepto7376_1982; tryptophan synthase beta chain: Lepto7376_2038.
* S-Adenosyl-L-methionine <=> S-Adenosylmethioninamine. S-Adenosyl-L-methionine + H+ <=> S-Adenosylmethioninamine + CO2 (R00178, EC 4.1.1.50). Catalysed by S-adenosylmethionine decarboxylase: Lepto7376_1147.
* L-Arginine <=> Agmatine. L-Arginine <=> Agmatine + CO2 (R00566, EC 4.1.1.19). Catalysed by arginine decarboxylase: Lepto7376_0167.
* Agmatine <=> Putrescine. Agmatine + H2O <=> Putrescine + Urea (R01157, EC 3.5.3.11). Catalysed by agmatinase: Lepto7376_0466, Lepto7376_2991, Lepto7376_4118.
* Agmatine <=> N-Carbamoylputrescine. Agmatine + H2O <=> N-Carbamoylputrescine + Ammonia (R01416, EC 3.5.3.12). Catalysed by agmatine deiminase: Lepto7376_0004.
* Isocitrate <=> Oxalosuccinate. Isocitrate + NADP+ <=> Oxalosuccinate + NADPH + H+ (R01899, EC 1.1.1.42). Catalysed by isocitrate dehydrogenase: Lepto7376_0684.
* Oxalosuccinate <=> 2-Oxoglutarate. Oxalosuccinate <=> 2-Oxoglutarate + CO2 (R00268, EC 1.1.1.42). Catalysed by isocitrate dehydrogenase: Lepto7376_0684.
* alpha-D-Glucose 6-phosphate <=> beta-D-Glucose 6-phosphate (R02739, EC 5.1.3.15, 5.3.1.9). Catalysed by glucose-6-phosphate 1-epimerase: Lepto7376_1625; glucose-6-phosphate isomerase: Lepto7376_4043.
* beta-D-Glucose 6-phosphate <=> D-Glucono-1,5-lactone 6-phosphate. beta-D-Glucose 6-phosphate + NADP+ <=> D-Glucono-1,5-lactone 6-phosphate + NADPH + H+ (R02736, EC 1.1.1.363, 1.1.1.49). Catalysed by glucose-6-phosphate 1-dehydrogenase: Lepto7376_1619.
* D-Glucono-1,5-lactone 6-phosphate <=> 6-Phospho-D-gluconate. D-Glucono-1,5-lactone 6-phosphate + H2O <=> 6-Phospho-D-gluconate (R02035, EC 3.1.1.31). Catalysed by 6-phosphogluconolactonase: Lepto7376_0996.
* 6-Phospho-D-gluconate <=> D-Ribulose 5-phosphate. 6-Phospho-D-gluconate + NADP+ <=> D-Ribulose 5-phosphate + CO2 + NADPH + H+ (R01528, EC 1.1.1.44). Catalysed by 6-phosphogluconate dehydrogenase: Lepto7376_0417.
* 6-Phospho-D-gluconate <=> D-Ribulose 5-phosphate. 6-Phospho-D-gluconate + NAD+ <=> D-Ribulose 5-phosphate + CO2 + NADH + H+ (R10221, EC 1.1.1.343). Catalysed by 6-phosphogluconate dehydrogenase: Lepto7376_0417.
* beta-D-Glucose 6-phosphate <=> D-Glucono-1,5-lactone 6-phosphate. beta-D-Glucose 6-phosphate + NAD+ <=> D-Glucono-1,5-lactone 6-phosphate + NADH + H+ (R10907, EC 1.1.1.363). Catalysed by glucose-6-phosphate 1-dehydrogenase: Lepto7376_1619.
* alpha-D-Glucose 6-phosphate <=> beta-D-Fructose 6-phosphate (R02740, EC 5.3.1.9). Catalysed by glucose-6-phosphate isomerase: Lepto7376_4043.
* alpha-D-Glucose 6-phosphate <=> D-Fructose 6-phosphate (R13199, EC 5.3.1.9). Catalysed by glucose-6-phosphate isomerase: Lepto7376_4043.
* D-Glucose 6-phosphate <=> D-Glucose. ATP + D-Glucose <=> ADP + D-Glucose 6-phosphate (R00299, EC 2.7.1.2). Catalysed by glucokinase: Lepto7376_3034.
* D-Glucose 6-phosphate <=> D-Fructose 6-phosphate (R00771, EC 5.3.1.9). Catalysed by glucose-6-phosphate isomerase: Lepto7376_4043.
* 1D-myo-Inositol 3-phosphate <=> myo-Inositol. 1D-myo-Inositol 3-phosphate + H2O <=> myo-Inositol + Orthophosphate (R01187, EC 3.1.3.25). Catalysed by myo-inositol-1(or 4)-monophosphatase: Lepto7376_1261, Lepto7376_3343, Lepto7376_3375, Lepto7376_3840.
* Starch <=> D-Glucose 1-phosphate. Starch + Orthophosphate <=> Amylose + D-Glucose 1-phosphate (R02111, EC 2.4.1.1). Catalysed by glycogen phosphorylase: Lepto7376_2641; 4-alpha-glucanotransferase: Lepto7376_4169.
* Starch <=> Maltose + Dextrin. Starch <=> Dextrin + Maltose (R02112, EC 3.2.1.133). Catalysed by cyclomaltodextrinase / maltogenic alpha-amylase / neopullulanase: Lepto7376_0838.
* Maltodextrin <=> Maltose. Maltodextrin + H2O <=> Maltose (R11262, EC 3.2.1.133). Catalysed by cyclomaltodextrinase / maltogenic alpha-amylase / neopullulanase: Lepto7376_0838.
* O-Succinyl-L-homoserine <=> Succinate + L-Cystathionine. O-Succinyl-L-homoserine + L-Cysteine <=> L-Cystathionine + Succinate (R03260, EC 2.5.1.48). Catalysed by cystathionine gamma-synthase: Lepto7376_3470.
* Succinate <=> Succinyl-CoA. ATP + Succinate + CoA <=> ADP + Orthophosphate + Succinyl-CoA (R00405, EC 6.2.1.5). Catalysed by succinyl-CoA synthetase alpha subunit: Lepto7376_1269; succinyl-CoA synthetase beta subunit: Lepto7376_1270.
* Succinate <=> Fumarate. Quinone + Succinate <=> Hydroquinone + Fumarate (R02164, EC 1.3.5.1). Catalysed by succinate dehydrogenase flavoprotein subunit: Lepto7376_2275; succinate dehydrogenase iron-sulfur subunit: Lepto7376_4269; succinate dehydrogenase cytochrome b subunit: Lepto7376_2604.
* L-Threonine <=> 2-Oxobutanoate. L-Threonine <=> 2-Oxobutanoate + Ammonia (R00996, EC 4.3.1.19). Catalysed by threonine dehydratase: Lepto7376_0444, Lepto7376_4354.
* gamma-Carotene <=> Chlorobactene. gamma-Carotene + 2 Acceptor <=> Chlorobactene + 2 Reduced acceptor (R07541, EC 1.3.99.39). Catalysed by carotenoid phi-ring synthase / carotenoid chi-ring synthase: Lepto7376_3648.
* (2'S)-Deoxymyxol 2'-alpha-L-fucoside <=> (3R,2'S)-Myxol 2'-alpha-L-fucoside (R07556, EC 1.14.13.-). Catalysed by beta-carotene hydroxylase: Lepto7376_1862.
* (3R,2'S)-Myxol 2'-alpha-L-fucoside <=> (3S,2'S)-4-Ketomyxol 2'-alpha-L-fucoside. (3R,2'S)-Myxol 2'-alpha-L-fucoside + 2 Reduced acceptor + 2 Oxygen <=> (3S,2'S)-4-Ketomyxol 2'-alpha-L-fucoside + 2 Acceptor + 3 H2O (R07557, EC 1.14.99.64). Catalysed by beta-carotene/zeaxanthin 4-ketolase: Lepto7376_2015.
* Geranyl diphosphate <=> all-trans-Nonaprenyl diphosphate. Geranyl diphosphate + 7 Isopentenyl diphosphate <=> all-trans-Nonaprenyl diphosphate + 7 Diphosphate (R09250, EC 2.5.1.84). Catalysed by all-trans-nonaprenyl-diphosphate synthase: Lepto7376_2404.
* Links Echinenone and 3'-Hydroxyechinenone. Echinenone + 2 Reduced ferredoxin + H+ + Oxygen <=> 3'-Hydroxyechinenone + 2 Oxidized ferredoxin + H2O (R07561, EC 1.14.13.-). Catalysed by beta-carotene hydroxylase: Lepto7376_1862.
* Links 3'-Hydroxyechinenone and Phoenicoxanthin. 3'-Hydroxyechinenone + 2 Reduced acceptor + 2 Oxygen <=> Phoenicoxanthin + 2 Acceptor + 3 H2O (R07566, EC 1.14.99.64). Catalysed by beta-carotene/zeaxanthin 4-ketolase: Lepto7376_2015.
* Adonixanthin <=> Astaxanthin. Adonixanthin + 2 Reduced acceptor + 2 Oxygen <=> Astaxanthin + 2 Acceptor + 3 H2O (R07573, EC 1.14.99.64). Catalysed by beta-carotene/zeaxanthin 4-ketolase: Lepto7376_2015.
* 3-Hydroxyechinenone <=> Phoenicoxanthin. 3-Hydroxyechinenone + 2 Reduced acceptor + 2 Oxygen <=> Phoenicoxanthin + 2 Acceptor + 3 H2O (R07567, EC 1.14.99.63). Catalysed by beta-carotene/zeaxanthin 4-ketolase: Lepto7376_2015.
* Zeaxanthin <=> Adonixanthin. Zeaxanthin + 2 Reduced acceptor + 2 Oxygen <=> Adonixanthin + 2 Acceptor + 3 H2O (R07571, EC 1.14.99.64). Catalysed by beta-carotene/zeaxanthin 4-ketolase: Lepto7376_2015.
* Zeaxanthin <=> Zeaxanthin diglucoside. Zeaxanthin + 2 UDP-glucose <=> Zeaxanthin diglucoside + 2 UDP (R07574, EC 2.4.1.276). Catalysed by zeaxanthin glucosyltransferase: Lepto7376_3637, Lepto7376_4155.
* Links beta-Cryptoxanthin and 3'-Hydroxyechinenone. beta-Cryptoxanthin + 2 Reduced acceptor + 2 Oxygen <=> 3'-Hydroxyechinenone + 2 Acceptor + 3 H2O (R07564, EC 1.14.99.63). Catalysed by beta-carotene/zeaxanthin 4-ketolase: Lepto7376_2015.
* beta-Cryptoxanthin <=> 3-Hydroxyechinenone. beta-Cryptoxanthin + 2 Reduced acceptor + 2 Oxygen <=> 3-Hydroxyechinenone + 2 Acceptor + 3 H2O (R07565, EC 1.14.99.64). Catalysed by beta-carotene/zeaxanthin 4-ketolase: Lepto7376_2015.
* Penicillin <=> Penicilloic acid. Penicillin + H2O <=> Penicilloic acid (R06363, EC 3.5.2.6). Catalysed by beta-lactamase class A: Lepto7376_4398.
* Fe-coproporphyrin III <=> Coproporphyrin III. Fe-coproporphyrin III + 2 H+ <=> Coproporphyrin III + Fe2+ (R11329, EC 4.99.1.9). Catalysed by protoporphyrin/coproporphyrin ferrochelatase: Lepto7376_3528.
* Aminofructose 6-phosphate <=> Iminoerythrose 4-phosphate. Aminofructose 6-phosphate + D-Ribose 5-phosphate <=> Iminoerythrose 4-phosphate + Sedoheptulose 7-phosphate (R06590, EC 2.2.1.1). Catalysed by transketolase: Lepto7376_4439.
* AMP <=> ADP. ATP + AMP <=> 2 ADP (R00127, EC 2.7.4.3). Catalysed by adenylate kinase: Lepto7376_1474, Lepto7376_4464.
* IMP <=> 1-(5'-Phosphoribosyl)-5-formamido-4-imidazolecarboxamide. IMP + H2O <=> 1-(5'-Phosphoribosyl)-5-formamido-4-imidazolecarboxamide (R01127, EC 3.5.4.10). Catalysed by phosphoribosylaminoimidazolecarboxamide formyltransferase / IMP cyclohydrolase: Lepto7376_0249.
* IMP <=> Xanthosine 5'-phosphate. IMP + NAD+ + H2O <=> Xanthosine 5'-phosphate + NADH + H+ (R01130, EC 1.1.1.205). Catalysed by IMP dehydrogenase: Lepto7376_0940.
* Xanthosine 5'-phosphate <=> Xanthosine. Xanthosine 5'-phosphate + H2O <=> Xanthosine + Orthophosphate (R02719, EC 3.1.3.5). Catalysed by 5'/3'-nucleotidase: Lepto7376_3613, Lepto7376_4100; 5'-nucleotidase / UDP-sugar diphosphatase: Lepto7376_1855.
* L-Asparagine <=> L-Aspartate. L-Asparagine + H2O <=> L-Aspartate + Ammonia (R00485, EC 3.5.1.1). Catalysed by L-asparaginase / beta-aspartyl-peptidase: Lepto7376_0296.
* Sulfate <=> Adenylyl sulfate. ATP + Sulfate <=> Diphosphate + Adenylyl sulfate (R00529, EC 2.7.7.4). Catalysed by sulfate adenylyltransferase: Lepto7376_1987.
* (S)-Lactate <=> Pyruvate. (S)-Lactate + NAD+ <=> Pyruvate + NADH + H+ (R00703, EC 1.1.1.27). Catalysed by L-lactate dehydrogenase: Lepto7376_2691.
* Ethanol <=> Acetaldehyde. Ethanol + NAD+ <=> Acetaldehyde + NADH + H+ (R00754, EC 1.1.1.1). Catalysed by S-(hydroxymethyl)glutathione dehydrogenase / alcohol dehydrogenase: Lepto7376_1904; acetaldehyde dehydrogenase / alcohol dehydrogenase: Lepto7376_0366.
* 5-Phosphoribosylamine <=> 5-Phospho-alpha-D-ribose 1-diphosphate. 5-Phosphoribosylamine + Diphosphate + L-Glutamate <=> L-Glutamine + 5-Phospho-alpha-D-ribose 1-diphosphate + H2O (R01072, EC 2.4.2.14). Catalysed by amidophosphoribosyltransferase: Lepto7376_2557.
* L-Leucine <=> 4-Methyl-2-oxopentanoate. L-Leucine + 2-Oxoglutarate <=> 4-Methyl-2-oxopentanoate + L-Glutamate (R01090, EC 2.6.1.42). Catalysed by branched-chain amino acid aminotransferase: Lepto7376_3409.
* beta-D-Glucose <=> beta-D-Glucose 6-phosphate. ATP + beta-D-Glucose <=> ADP + beta-D-Glucose 6-phosphate (R01600, EC 2.7.1.2). Catalysed by glucokinase: Lepto7376_3034.
* alpha-D-Glucose <=> alpha-D-Glucose 6-phosphate. ATP + alpha-D-Glucose <=> ADP + alpha-D-Glucose 6-phosphate (R01786, EC 2.7.1.2). Catalysed by glucokinase: Lepto7376_3034.
* N-Acetylornithine <=> N-Acetyl-L-glutamate 5-semialdehyde. N-Acetylornithine + 2-Oxoglutarate <=> N-Acetyl-L-glutamate 5-semialdehyde + L-Glutamate (R02283, EC 2.6.1.11). Catalysed by acetylornithine/N-succinyldiaminopimelate aminotransferase: Lepto7376_2779.
* Bilirubin <=> Biliverdin. Bilirubin + NAD+ <=> Biliverdin + NADH + H+ (R02391, EC 1.3.1.24). Catalysed by biliverdin reductase: Lepto7376_2097.
* Bilirubin <=> Biliverdin. Bilirubin + NADP+ <=> Biliverdin + NADPH + H+ (R02393, EC 1.3.1.24). Catalysed by biliverdin reductase: Lepto7376_2097.
* Prunasin <=> Mandelonitrile. Prunasin + H2O <=> Mandelonitrile + D-Glucose (R02558, EC 3.2.1.21). Catalysed by beta-glucosidase: Lepto7376_1101.
* Prunasin <=> Amygdalin. Prunasin + D-Glucose <=> Amygdalin + H2O (R02985, EC 3.2.1.21). Catalysed by beta-glucosidase: Lepto7376_1101.
* 5-Phosphoribosylamine <=> 5'-Phosphoribosylglycinamide. ATP + 5-Phosphoribosylamine + Glycine <=> ADP + Orthophosphate + 5'-Phosphoribosylglycinamide (R04144, EC 6.3.4.13). Catalysed by phosphoribosylamine---glycine ligase: Lepto7376_4420.
* 5'-Phosphoribosylglycinamide <=> 5'-Phosphoribosyl-N-formylglycinamide. 10-Formyltetrahydrofolate + 5'-Phosphoribosylglycinamide <=> Tetrahydrofolate + 5'-Phosphoribosyl-N-formylglycinamide (R04325, EC 2.1.2.2). Catalysed by phosphoribosylglycinamide formyltransferase 1: Lepto7376_1742.
* 5'-Phosphoribosyl-N-formylglycinamide <=> 2-(Formamido)-N1-(5'-phosphoribosyl)acetamidine. ATP + 5'-Phosphoribosyl-N-formylglycinamide + L-Glutamine + H2O <=> ADP + Orthophosphate + 2-(Formamido)-N1-(5'-phosphoribosyl)acetamidine + L-Glutamate (R04463, EC 6.3.5.3). Catalysed by phosphoribosylformylglycinamidine synthase subunit PurS: Lepto7376_0863; phosphoribosylformylglycinamidine synthase subunit PurQ / glutaminase: Lepto7376_0862; phosphoribosylformylglycinamidine synthase subunit PurL: Lepto7376_1567.
* 2-(Formamido)-N1-(5'-phosphoribosyl)acetamidine <=> Aminoimidazole ribotide. ATP + 2-(Formamido)-N1-(5'-phosphoribosyl)acetamidine <=> ADP + Orthophosphate + Aminoimidazole ribotide (R04208, EC 6.3.3.1). Catalysed by phosphoribosylformylglycinamidine cyclo-ligase: Lepto7376_0561.
* Aminoimidazole ribotide <=> 5-Carboxyamino-1-(5-phospho-D-ribosyl)imidazole. ATP + Aminoimidazole ribotide + HCO3- <=> ADP + Orthophosphate + 5-Carboxyamino-1-(5-phospho-D-ribosyl)imidazole (R07404, EC 6.3.4.18). Catalysed by 5-(carboxyamino)imidazole ribonucleotide synthase: Lepto7376_2208.
* 5-Carboxyamino-1-(5-phospho-D-ribosyl)imidazole <=> 1-(5-Phospho-D-ribosyl)-5-amino-4-imidazolecarboxylate (R07405, EC 5.4.99.18). Catalysed by 5-(carboxyamino)imidazole ribonucleotide mutase: Lepto7376_1395.
* 1-(5-Phospho-D-ribosyl)-5-amino-4-imidazolecarboxylate <=> 1-(5'-Phosphoribosyl)-5-amino-4-(N-succinocarboxamide)-imidazole. ATP + 1-(5-Phospho-D-ribosyl)-5-amino-4-imidazolecarboxylate + L-Aspartate <=> ADP + Orthophosphate + 1-(5'-Phosphoribosyl)-5-amino-4-(N-succinocarboxamide)-imidazole (R04591, EC 6.3.2.6). Catalysed by phosphoribosylaminoimidazole-succinocarboxamide synthase: Lepto7376_3075.
* 1-(5'-Phosphoribosyl)-5-amino-4-(N-succinocarboxamide)-imidazole <=> 1-(5'-Phosphoribosyl)-5-amino-4-imidazolecarboxamide. 1-(5'-Phosphoribosyl)-5-amino-4-(N-succinocarboxamide)-imidazole <=> Fumarate + 1-(5'-Phosphoribosyl)-5-amino-4-imidazolecarboxamide (R04559, EC 4.3.2.2). Catalysed by adenylosuccinate lyase: Lepto7376_2536.
* 1-(5'-Phosphoribosyl)-5-amino-4-imidazolecarboxamide <=> 1-(5'-Phosphoribosyl)-5-formamido-4-imidazolecarboxamide. 10-Formyltetrahydrofolate + 1-(5'-Phosphoribosyl)-5-amino-4-imidazolecarboxamide <=> Tetrahydrofolate + 1-(5'-Phosphoribosyl)-5-formamido-4-imidazolecarboxamide (R04560, EC 2.1.2.3). Catalysed by phosphoribosylaminoimidazolecarboxamide formyltransferase / IMP cyclohydrolase: Lepto7376_0249.
* 5'-Phosphoribosylglycinamide <=> 5'-Phosphoribosyl-N-formylglycinamide. Formate + ATP + 5'-Phosphoribosylglycinamide <=> ADP + Orthophosphate + 5'-Phosphoribosyl-N-formylglycinamide (R06974, EC 6.3.1.21). Catalysed by phosphoribosylglycinamide formyltransferase 2: Lepto7376_1976.
* Divinyl chlorophyllide a <=> Chlorophyllide. Divinyl chlorophyllide a + NADPH + H+ <=> Chlorophyllide + NADP+ (R06272, EC 1.3.1.75). Catalysed by divinyl chlorophyllide a 8-vinyl-reductase: Lepto7376_1324.
* Chlorophyllide <=> Protochlorophyllide. Chlorophyllide + NADP+ <=> Protochlorophyllide + NADPH + H+ (R03845, EC 1.3.1.33). Catalysed by protochlorophyllide reductase: Lepto7376_2250.
* Protochlorophyllide <=> Divinylprotochlorophyllide. Divinylprotochlorophyllide + NADPH + H+ <=> Protochlorophyllide + NADP+ (R06896, EC 1.3.1.75). Catalysed by divinyl chlorophyllide a 8-vinyl-reductase: Lepto7376_1324.
* Chlorophyllide <=> Protochlorophyllide. Chlorophyllide + Oxidized ferredoxin + 2 ADP + 2 Orthophosphate <=> Protochlorophyllide + Reduced ferredoxin + 2 ATP + 2 H2O (R06282, EC 1.3.7.7). Catalysed by light-independent protochlorophyllide reductase subunit L: Lepto7376_0274; light-independent protochlorophyllide reductase subunit N: Lepto7376_0276; light-independent protochlorophyllide reductase subunit B: Lepto7376_3140.
* Chlorophyllide <=> Chlorophyll a. Chlorophyllide + Phytyl diphosphate <=> Chlorophyll a + Diphosphate (R06284, EC 2.5.1.62). Catalysed by chlorophyll/bacteriochlorophyll a synthase: Lepto7376_1948.
* Chlorophyllide b <=> Chlorophyll b. Chlorophyllide b + Phytyl diphosphate <=> Chlorophyll b + Diphosphate (R09067, EC 2.5.1.62). Catalysed by chlorophyll/bacteriochlorophyll a synthase: Lepto7376_1948.
* Bacteriochlorophyllide a <=> Geranylgeranyl bacteriochlorophyllide a. Geranylgeranyl diphosphate + Bacteriochlorophyllide a <=> Geranylgeranyl bacteriochlorophyllide a + Diphosphate (R11514, EC 2.5.1.133). Catalysed by chlorophyll/bacteriochlorophyll a synthase: Lepto7376_1948.
* Divinyl chlorophyllide a <=> Divinylprotochlorophyllide. Divinyl chlorophyllide a + NADP+ <=> Divinylprotochlorophyllide + NADPH + H+ (R06286, EC 1.3.1.33). Catalysed by protochlorophyllide reductase: Lepto7376_2250.
* Bacteriochlorophyll a <=> Geranylgeranyl bacteriochlorophyllide a. Bacteriochlorophyll a + 3 NADP+ <=> Geranylgeranyl bacteriochlorophyllide a + 3 NADPH + 3 H+ (R11226, EC 1.3.1.111). Catalysed by geranylgeranyl diphosphate/geranylgeranyl-bacteriochlorophyllide a reductase: Lepto7376_1028.
* D-Fructose <=> D-Fructose 6-phosphate. ATP + D-Fructose <=> ADP + D-Fructose 6-phosphate (R00760, EC 2.7.1.4). Catalysed by fructokinase: Lepto7376_2698.
* Links UDP-glucose and UDP-6-sulfoquinovose. UDP-glucose + Sulfite <=> UDP-6-sulfoquinovose + H2O (R05775, EC 3.13.1.1). Catalysed by UDP-sulfoquinovose synthase: Lepto7376_0932.
* Prephytoene diphosphate <=> all-trans-Phytoene + Diphosphate (R07270, EC 2.5.1.32). Catalysed by 15-cis-phytoene synthase: Lepto7376_2524.
* Enzyme N6-(dihydrolipoyl)lysine + NAD+ <=> Enzyme N6-(lipoyl)lysine + NADH + H+ (R07618, EC 1.8.1.4). Catalysed by dihydrolipoyl dehydrogenase: Lepto7376_3154.

Other genes on the map:
* Lepto7376_2908: phosphate:acyl-(acyl carrier protein) acyltransferase [K03621; EC 2.3.1.274]

Modules complete in this genome:
* Lysine biosynthesis, DAP aminotransferase pathway, aspartate => lysine (M00527)
* Tocopherol/tocotorienol biosynthesis, homogentisate + phytyl/geranylgeranyl-PP => tocopherol/tocotorienol (M00112)
* Valine/isoleucine biosynthesis, pyruvate => valine / 2-oxobutanoate => isoleucine (M00019)
* Cysteine biosynthesis, serine => cysteine (M00021)
* Tryptophan biosynthesis, chorismate => tryptophan (M00023)
* C10-C20 isoprenoid biosynthesis, bacteria (M00364)
* Pantothenate biosynthesis, valine/L-aspartate => pantothenate (M00119)
* Threonine biosynthesis, aspartate => homoserine => threonine (M00018)
* Heme biosynthesis, plants and bacteria, glutamate => heme (M00121)
* C5 isoprenoid biosynthesis, non-mevalonate pathway (M00096)
* Lycopene biosynthesis, geranylgeranyl-PP => lycopene (M00097)
* Leucine biosynthesis, 2-oxoisovalerate => 2-oxoisocaproate (M00432)
* dTDP-L-Rha biosynthesis, Glc-1P => dTDP-L-Rha (M00793)
* Ornithine-ammonia cycle (M00978)
* Zeaxanthin biosynthesis, lycopene => beta-carotene => zeaxanthin (M01045)

Related pathways:
* Glycolysis / Gluconeogenesis; Citrate cycle (TCA cycle); Pentose phosphate pathway; Ubiquinone and other terpenoid-quinone biosynthesis; Arginine biosynthesis; Purine metabolism; Alanine, aspartate and glutamate metabolism; Glycine, serine and threonine metabolism; Monobactam biosynthesis; Cysteine and methionine metabolism; Valine, leucine and isoleucine degradation; Valine, leucine and isoleucine biosynthesis; Lysine biosynthesis; Carbapenem biosynthesis; Histidine metabolism; Tryptophan metabolism; Phenylalanine, tyrosine and tryptophan biosynthesis; Novobiocin biosynthesis; Phenazine biosynthesis; Cyanoamino acid metabolism; Starch and sucrose metabolism; Streptomycin biosynthesis; Polyketide sugar unit biosynthesis; Acarbose and validamycin biosynthesis; Glycerophospholipid metabolism; alpha-Linolenic acid metabolism; Glyoxylate and dicarboxylate metabolism; Butanoate metabolism; Riboflavin metabolism; Pantothenate and CoA biosynthesis; Porphyrin metabolism; Terpenoid backbone biosynthesis; Carotenoid biosynthesis; Biosynthesis of various plant secondary metabolites
